Transport, periplasmatic in Escherichia coli MS 187 1 (part 2 of 6)
Subsystem of AGORA2 Escherichia coli MS 187 1, a genome-scale metabolic model of Escherichia coli MS 187 1, version 2.01. It holds 1150 reactions.

178. 2-oxoglutarate reversible transport via symport, periplasmatic (AKGt2rpp)
   2-Oxoglutarate [periplasm] + H+ [periplasm] <=> 2-Oxoglutarate [cytosol] + H+ [cytosol]

179. L-alanyl-L-aspartate diffusion extracellular to periplasm (ALAASPtex)
   L-alanyl-L-aspartate [extracellular space] <=> L-alanyl-L-aspartate [periplasm]

180. L-alanyl-L-aspartate transport via ABC system, periplasmatic (ALAASPabcpp)
   L-alanyl-L-aspartate [periplasm] + ATP [cytosol] + H2O [cytosol] => ADP [cytosol] + L-alanyl-L-aspartate [cytosol] + H+ [cytosol] + phosphate [cytosol]

181. L-alanyl-L-glutamine diffusion extracellular to periplasm (ALAGLNtex)
   L-alanyl-L-glutamine [extracellular space] <=> L-alanyl-L-glutamine [periplasm]

182. L-alanyl-L-glutamine transport via ABC system, periplasmatic (ALAGLNabcpp)
   L-alanyl-L-glutamine [periplasm] + ATP [cytosol] + H2O [cytosol] => ADP [cytosol] + L-alanyl-L-glutamine [cytosol] + H+ [cytosol] + phosphate [cytosol]

183. L-alanyl-L-glutamate diffusion extracellular to periplasm (ALAGLUtex)
   L-alanyl-L-glutamate [extracellular space] <=> L-alanyl-L-glutamate [periplasm]

184. L-alanyl-L-glutamate transport via ABC system, periplasmatic (ALAGLUabcpp)
   L-alanyl-L-glutamate [periplasm] + ATP [cytosol] + H2O [cytosol] => ADP [cytosol] + L-alanyl-L-glutamate [cytosol] + H+ [cytosol] + phosphate [cytosol]

185. L-alanylglycine diffusion extracellular to periplasm (ALAGLYtex)
   L-alanylglycine [extracellular space] <=> L-alanylglycine [periplasm]

186. L-alanylglycine transport via ABC system, periplasmatic (ALAGLYabcpp)
   L-alanylglycine [periplasm] + ATP [cytosol] + H2O [cytosol] => ADP [cytosol] + L-alanylglycine [cytosol] + H+ [cytosol] + phosphate [cytosol]

187. L-alanyl-L-histidine diffusion extracellular to periplasm (ALAHIStex)
   L-alanyl-L-histidine [extracellular space] <=> L-alanyl-L-histidine [periplasm]

188. L-alanyl-L-histidine transport via ABC system, periplasmatic (ALAHISabcpp)
   L-alanyl-L-histidine [periplasm] + ATP [cytosol] + H2O [cytosol] => ADP [cytosol] + L-alanyl-L-histidine [cytosol] + H+ [cytosol] + phosphate [cytosol]

189. L-alanyl-L-leucine diffusion extracellular to periplasm (ALALEUtex)
   L-alanyl-L-leucine [extracellular space] <=> L-alanyl-L-leucine [periplasm]

190. L-alanyl-L-leucine transport via ABC system, periplasmatic (ALALEUabcpp)
   L-alanyl-L-leucine [periplasm] + ATP [cytosol] + H2O [cytosol] => ADP [cytosol] + L-alanyl-L-leucine [cytosol] + H+ [cytosol] + phosphate [cytosol]

191. L-alanyl-L-threonine diffusion extracellular to periplasm (ALATHRtex)
   L-alanyl-L-threonine [extracellular space] <=> L-alanyl-L-threonine [periplasm]

192. L-alanyl-L-threonine transport via ABC system, periplasmatic (ALATHRabcpp)
   L-alanyl-L-threonine [periplasm] + ATP [cytosol] + H2O [cytosol] => ADP [cytosol] + L-alanyl-L-threonine [cytosol] + H+ [cytosol] + phosphate [cytosol]

193. D-alanine diffusion extracellular to periplasm (ALA_Dtex)
   D-alanine [extracellular space] <=> D-alanine [periplasm]

194. D-Alanine Transport via Proton Symport, periplasmatic (DALAt2rpp)
   D-alanine [periplasm] + H+ [periplasm] <=> D-alanine [cytosol] + H+ [cytosol]

195. L-alanine diffusion extracellular to periplasm (ALA_Ltex)
   L-alanine [extracellular space] <=> L-alanine [periplasm]

196. Transport of Alanine via Pat4, periplasmatic (ALAPAT4tepp)
   L-alanine [periplasm] <=> L-alanine [cytosol]

197. L-alanine transport in via proton symport, periplasmatic (ALAt2pp)
   L-alanine [periplasm] + H+ [periplasm] => L-alanine [cytosol] + H+ [cytosol]

198. Allantoin diffusion extracellular to periplasm (ALLTNtex)
   Allantoin [extracellular space] <=> Allantoin [periplasm]

199. Allatoin transport in via proton symport, periplasmatic (ALLTNt2rpp)
   Allantoin [periplasm] + H+ [periplasm] <=> Allantoin [cytosol] + H+ [cytosol]

200. 4-Hydroxyalprazolam Glucuronide diffusion extracellular to periplasm (ALPZ_4OH_GLCtex)
   4-Hydroxyalprazolam Glucuronide [extracellular space] <=> 4-Hydroxyalprazolam Glucuronide [periplasm]

201. Glucuronate transport in via proton symport 4-Hydroxyalprazolam Glucuronide, periplasmatic (ALPZ_4OH_GLCt2pp)
   4-Hydroxyalprazolam Glucuronide [periplasm] + H+ [periplasm] => 4-Hydroxyalprazolam Glucuronide [cytosol] + H+ [cytosol]

202. beta-glucuronidase reaction product export 4-Hydroxyalprazolam, periplasmatic (ALPZ_4OHtepp)
   4-Hydroxyalprazolam [cytosol] => 4-Hydroxyalprazolam [periplasm]

203. 4-Hydroxyalprazolam diffusion extracellular to periplasm (ALPZ_4OHtex)
   4-Hydroxyalprazolam [extracellular space] <=> 4-Hydroxyalprazolam [periplasm]

204. Alpha-Hydroxyalprazolam Glucuronide diffusion extracellular to periplasm (ALPZ_AOH_GLCtex)
   Alpha-Hydroxyalprazolam Glucuronide [extracellular space] <=> Alpha-Hydroxyalprazolam Glucuronide [periplasm]

205. Glucuronate transport in via proton symport Alpha-Hydroxyalprazolam Glucuronide, periplasmatic (ALPZ_AOH_GLCt2pp)
   Alpha-Hydroxyalprazolam Glucuronide [periplasm] + H+ [periplasm] => Alpha-Hydroxyalprazolam Glucuronide [cytosol] + H+ [cytosol]

206. beta-glucuronidase reaction product export Alpha-Hydroxyalprazolam, periplasmatic (ALPZ_AOHtepp)
   Alpha-Hydroxyalprazolam [cytosol] => Alpha-Hydroxyalprazolam [periplasm]

207. Alpha-Hydroxyalprazolam diffusion extracellular to periplasm (ALPZ_AOHtex)
   Alpha-Hydroxyalprazolam [extracellular space] <=> Alpha-Hydroxyalprazolam [periplasm]

208. Desmethylalfentanil Glucuronide (AM14 Glucuronide) diffusion extracellular to periplasm (AM14_GLCtex)
   Desmethylalfentanil Glucuronide (AM14 Glucuronide) [extracellular space] <=> Desmethylalfentanil Glucuronide (AM14 Glucuronide) [periplasm]

209. Glucuronate transport in via proton symport Desmethylalfentanil Glucuronide (AM14 Glucuronide), periplasmatic (AM14_GLCt2pp)
   Desmethylalfentanil Glucuronide (AM14 Glucuronide) [periplasm] + H+ [periplasm] => Desmethylalfentanil Glucuronide (AM14 Glucuronide) [cytosol] + H+ [cytosol]

210. beta-glucuronidase reaction product export Desmethylalfentanil (AM14), periplasmatic (AM14tepp)
   Desmethylalfentanil (AM14) [cytosol] => Desmethylalfentanil (AM14) [periplasm]

211. Desmethylalfentanil (AM14) diffusion extracellular to periplasm (AM14tex)
   Desmethylalfentanil (AM14) [extracellular space] <=> Desmethylalfentanil (AM14) [periplasm]

212. beta-glucuronidase reaction product export AM1c (cyclosporine), periplasmatic (AM1CCStepp)
   AM1c (cyclosporine) [cytosol] => AM1c (cyclosporine) [periplasm]

213. AM1c (cyclosporine) diffusion extracellular to periplasm (AM1CCStex)
   AM1c (cyclosporine) [extracellular space] <=> AM1c (cyclosporine) [periplasm]

214. AM1c-glucuronide (cyclosporine) diffusion extracellular to periplasm (AM1CGLCtex)
   AM1c-glucuronide (cyclosporine) [extracellular space] <=> AM1c-glucuronide (cyclosporine) [periplasm]

215. Glucuronate transport in via proton symport AM1c-glucuronide (cyclosporine), periplasmatic (AM1CGLCt2pp)
   AM1c-glucuronide (cyclosporine) [periplasm] + H+ [periplasm] => AM1c-glucuronide (cyclosporine) [cytosol] + H+ [cytosol]

216. N-(4-Hydroxyphenyl)Propanamide Glucuronide (AM5 Glucuronide) diffusion extracellular to periplasm (AM5_GLCtex)
   N-(4-Hydroxyphenyl)Propanamide Glucuronide (AM5 Glucuronide) [extracellular space] <=> N-(4-Hydroxyphenyl)Propanamide Glucuronide (AM5 Glucuronide) [periplasm]

217. Glucuronate transport in via proton symport N-(4-Hydroxyphenyl)Propanamide Glucuronide (AM5 Glucuronide), periplasmatic (AM5_GLCt2pp)
   N-(4-Hydroxyphenyl)Propanamide Glucuronide (AM5 Glucuronide) [periplasm] + H+ [periplasm] => N-(4-Hydroxyphenyl)Propanamide Glucuronide (AM5 Glucuronide) [cytosol] + H+ [cytosol]

218. beta-glucuronidase reaction product export N-(4-Hydroxyphenyl)Propanamide (AM5), periplasmatic (AM5tepp)
   N-(4-Hydroxyphenyl)Propanamide (AM5) [cytosol] => N-(4-Hydroxyphenyl)Propanamide (AM5) [periplasm]

219. N-(4-Hydroxyphenyl)Propanamide (AM5) diffusion extracellular to periplasm (AM5tex)
   N-(4-Hydroxyphenyl)Propanamide (AM5) [extracellular space] <=> N-(4-Hydroxyphenyl)Propanamide (AM5) [periplasm]

220. Desmethylnoralfentanil Glucuronide (AM6 Glucuronide) diffusion extracellular to periplasm (AM6_GLCtex)
   Desmethylnoralfentanil Glucuronide (AM6 Glucuronide) [extracellular space] <=> Desmethylnoralfentanil Glucuronide (AM6 Glucuronide) [periplasm]

221. Glucuronate transport in via proton symport Desmethylnoralfentanil Glucuronide (AM6 Glucuronide), periplasmatic (AM6_GLCt2pp)
   Desmethylnoralfentanil Glucuronide (AM6 Glucuronide) [periplasm] + H+ [periplasm] => Desmethylnoralfentanil Glucuronide (AM6 Glucuronide) [cytosol] + H+ [cytosol]

222. beta-glucuronidase reaction product export Desmethylnoralfentanil (AM6), periplasmatic (AM6tepp)
   Desmethylnoralfentanil (AM6) [cytosol] => Desmethylnoralfentanil (AM6) [periplasm]

223. Desmethylnoralfentanil (AM6) diffusion extracellular to periplasm (AM6tex)
   Desmethylnoralfentanil (AM6) [extracellular space] <=> Desmethylnoralfentanil (AM6) [periplasm]

224. Carboxylamiodarone Glucuronide (M19) diffusion extracellular to periplasm (AMIO_C_GLCtex)
   Carboxylamiodarone Glucuronide (M19) [extracellular space] <=> Carboxylamiodarone Glucuronide (M19) [periplasm]

225. Glucuronate transport in via proton symport Carboxylamiodarone Glucuronide (M19), periplasmatic (AMIO_C_GLCt2pp)
   Carboxylamiodarone Glucuronide (M19) [periplasm] + H+ [periplasm] => Carboxylamiodarone Glucuronide (M19) [cytosol] + H+ [cytosol]

226. beta-glucuronidase reaction product export Carboxylamiodarone (M12), periplasmatic (AMIO_Ctepp)
   Carboxylamiodarone (M12) [cytosol] => Carboxylamiodarone (M12) [periplasm]

227. Carboxylamiodarone (M12) diffusion extracellular to periplasm (AMIO_Ctex)
   Carboxylamiodarone (M12) [extracellular space] <=> Carboxylamiodarone (M12) [periplasm]

228. Amiodarone Glucuronide (M16) diffusion extracellular to periplasm (AMIO_GLCtex)
   Amiodarone Glucuronide (M16) [extracellular space] <=> Amiodarone Glucuronide (M16) [periplasm]

229. Glucuronate transport in via proton symport Amiodarone Glucuronide (M16), periplasmatic (AMIO_GLCt2pp)
   Amiodarone Glucuronide (M16) [periplasm] + H+ [periplasm] => Amiodarone Glucuronide (M16) [cytosol] + H+ [cytosol]

230. beta-glucuronidase reaction product export Amiodarone, periplasmatic (AMIOtepp)
   Amiodarone [cytosol] => Amiodarone [periplasm]

231. Amiodarone diffusion extracellular to periplasm (AMIOtex)
   Amiodarone [extracellular space] <=> Amiodarone [periplasm]

232. Amantadine M6 Glucuronide diffusion extracellular to periplasm (AMNTD_M6_GLCtex)
   Amantadine M6 Glucuronide [extracellular space] <=> Amantadine M6 Glucuronide [periplasm]

233. Glucuronate transport in via proton symport Amantadine M6 Glucuronide, periplasmatic (AMNTD_M6_GLCt2pp)
   Amantadine M6 Glucuronide [periplasm] + H+ [periplasm] => Amantadine M6 Glucuronide [cytosol] + H+ [cytosol]

234. beta-glucuronidase reaction product export Oxidation Product Of M3 M6, periplasmatic (AMNTD_M6tepp)
   Oxidation Product Of M3 M6 [cytosol] => Oxidation Product Of M3 M6 [periplasm]

235. Oxidation Product Of M3 M6 diffusion extracellular to periplasm (AMNTD_M6tex)
   Oxidation Product Of M3 M6 [extracellular space] <=> Oxidation Product Of M3 M6 [periplasm]

236. 4-Aminobenzoylglycine Glucuronide diffusion extracellular to periplasm (AMN_B_GLY_GLCtex)
   4-Aminobenzoylglycine Glucuronide [extracellular space] <=> 4-Aminobenzoylglycine Glucuronide [periplasm]

237. Glucuronate transport in via proton symport 4-Aminobenzoylglycine Glucuronide, periplasmatic (AMN_B_GLY_GLCt2pp)
   4-Aminobenzoylglycine Glucuronide [periplasm] + H+ [periplasm] => 4-Aminobenzoylglycine Glucuronide [cytosol] + H+ [cytosol]

238. beta-glucuronidase reaction product export 4-Aminobenzoylglycine, periplasmatic (AMN_B_GLYtepp)
   4-Aminobenzoylglycine [cytosol] => 4-Aminobenzoylglycine [periplasm]

239. 4-Aminobenzoylglycine diffusion extracellular to periplasm (AMN_B_GLYtex)
   4-Aminobenzoylglycine [extracellular space] <=> 4-Aminobenzoylglycine [periplasm]

240. 7-Amino Nitrozepam diffusion extracellular to periplasm (ANZPtex)
   7-Amino Nitrozepam [extracellular space] <=> 7-Amino Nitrozepam [periplasm]

241. L-arabinose diffusion extracellular to periplasm (ARAB_Ltex)
   L-arabinose [extracellular space] <=> L-arabinose [periplasm]

242. L-arabinose transport via ABC system, periplasmatic (ARBabcpp), EC 3.6.3.17
   L-arabinose [periplasm] + ATP [cytosol] + H2O [cytosol] => ADP [cytosol] + L-arabinose [cytosol] + H+ [cytosol] + phosphate [cytosol]

243. Arbutin diffusion extracellular to periplasm (ARBTtex)
   Arbutin [extracellular space] <=> Arbutin [periplasm]

244. arbutin transport via PEP:Pyr PTS, periplasmatic (ARBTptspp)
   Arbutin [periplasm] + Phosphoenolpyruvate [cytosol] => Arbutin 6-phosphate [cytosol] + Pyruvate [cytosol]

245. L-arginine diffusion extracellular to periplasm (ARG_Ltex)
   L-arginine [extracellular space] <=> L-arginine [periplasm]

246. Y+Lat2 Utilized Transport, periplasmatic (r1667pp)
   L-arginine [periplasm] + Ornithine [cytosol] <=> L-arginine [cytosol] + Ornithine [periplasm]

247. ornithine transport via ABC system, periplasmatic (ORNabcpp), EC 3.6.3.21
   ATP [cytosol] + H2O [cytosol] + Ornithine [periplasm] => ADP [cytosol] + H+ [cytosol] + Ornithine [cytosol] + phosphate [cytosol]

248. putrescine/ornithine antiporter, periplasmatic (PTRCORNt7pp)
   Ornithine [cytosol] + Putrescine [periplasm] <=> Ornithine [periplasm] + Putrescine [cytosol]

249. Ornithine diffusion extracellular to periplasm (ORNtex)
   Ornithine [extracellular space] <=> Ornithine [periplasm]

250. putrescine excretion (cytosol to extracellular), periplasmatic (PTRCtex2pp)
   Putrescine [cytosol] => Putrescine [periplasm]

251. Putrescine-ABC transport, periplasmatic (PTRCabcpp), EC 3.6.3.31
   ATP [cytosol] + H2O [cytosol] + Putrescine [periplasm] => ADP [cytosol] + H+ [cytosol] + phosphate [cytosol] + Putrescine [cytosol]

252. putrescine transport in via proton symport, periplasmatic (PTRCt2pp)
   H+ [periplasm] + Putrescine [periplasm] => H+ [cytosol] + Putrescine [cytosol]

253. Putrescine diffusion extracellular to periplasm (PTRCtex)
   Putrescine [extracellular space] <=> Putrescine [periplasm]

254. L-asparagine diffusion extracellular to periplasm (ASN_Ltex)
   L-asparagine [extracellular space] <=> L-asparagine [periplasm]

255. L-asparagine reversible transport via proton symport, periplasmatic (ASNt2rpp)
   L-asparagine [periplasm] + H+ [periplasm] <=> L-asparagine [cytosol] + H+ [cytosol]

256. arsenite diffusion extracellular to periplasm (ASO3tex)
   arsenite [extracellular space] <=> arsenite [periplasm]

257. arsenite transport via diffusion, periplasmatic (ASO3tpp)
   arsenite [periplasm] <=> arsenite [cytosol]

258. arsenate diffusion extracellular to periplasm (ASO4tex)
   arsenate [extracellular space] <=> arsenate [periplasm]

259. Arsenate transport via permease, periplasmatic (ASO4tpp)
   arsenate [periplasm] <=> arsenate [cytosol]

260. L-aspartate diffusion extracellular to periplasm (ASP_Ltex)
   L-aspartate [extracellular space] <=> L-aspartate [periplasm]

261. L-aspartate transport via ABC system, periplasmatic (ASPabcpp), EC 3.6.3.21
   L-aspartate [periplasm] + ATP [cytosol] + H2O [cytosol] => ADP [cytosol] + L-aspartate [cytosol] + H+ [cytosol] + phosphate [cytosol]

262. Aspartate transport via proton symport (2 H) irreversible, periplasmatic (ASPt2_2ipp)
   L-aspartate [periplasm] + 2 H+ [periplasm] => L-aspartate [cytosol] + 2 H+ [cytosol]

263. L-asparate transport via proton symport (3 H), periplasmatic (ASPt2_3pp)
   L-aspartate [periplasm] + 3 H+ [periplasm] => L-aspartate [cytosol] + 3 H+ [cytosol]

264. beta-glucuronidase reaction product export atorvastatin-acid, periplasmatic (ATVACIDtepp)
   atorvastatin-acid [cytosol] => atorvastatin-acid [periplasm]

265. atorvastatin-acid diffusion extracellular to periplasm (ATVACIDtex)
   atorvastatin-acid [extracellular space] <=> atorvastatin-acid [periplasm]

266. atorvastatin-acyl-glucuronide / G2 diffusion extracellular to periplasm (ATVACYLGLUCtex)
   atorvastatin-acyl-glucuronide / G2 [extracellular space] <=> atorvastatin-acyl-glucuronide / G2 [periplasm]

267. Glucuronate transport in via proton symport atorvastatin-acyl-glucuronide / G2, periplasmatic (ATVACYLGLUCt2pp)
   atorvastatin-acyl-glucuronide / G2 [periplasm] + H+ [periplasm] => atorvastatin-acyl-glucuronide / G2 [cytosol] + H+ [cytosol]

268. atorvastatin-ether-glucuronide -G1 diffusion extracellular to periplasm (ATVETHGLUCtex)
   atorvastatin-ether-glucuronide -G1 [extracellular space] <=> atorvastatin-ether-glucuronide -G1 [periplasm]

269. Glucuronate transport in via proton symport atorvastatin-ether-glucuronide -G1, periplasmatic (ATVETHGLUCt2pp)
   atorvastatin-ether-glucuronide -G1 [periplasm] + H+ [periplasm] => atorvastatin-ether-glucuronide -G1 [cytosol] + H+ [cytosol]

270. atorvastatin-lactone-ether-glucuronide / G3 diffusion extracellular to periplasm (ATVLACGLUCtex)
   atorvastatin-lactone-ether-glucuronide / G3 [extracellular space] <=> atorvastatin-lactone-ether-glucuronide / G3 [periplasm]

271. Glucuronate transport in via proton symport atorvastatin-lactone-ether-glucuronide / G3, periplasmatic (ATVLACGLUCt2pp)
   atorvastatin-lactone-ether-glucuronide / G3 [periplasm] + H+ [periplasm] => atorvastatin-lactone-ether-glucuronide / G3 [cytosol] + H+ [cytosol]

272. beta-glucuronidase reaction product export atorvastatin-lactone, periplasmatic (ATVLACtepp)
   atorvastatin-lactone [cytosol] => atorvastatin-lactone [periplasm]

273. atorvastatin-lactone diffusion extracellular to periplasm (ATVLACtex)
   atorvastatin-lactone [extracellular space] <=> atorvastatin-lactone [periplasm]

274. Bis-(P-Hydroxy-Phenyl)-Pyridyl-2-Methane Glucuronide diffusion extracellular to periplasm (BHPM_GLCtex)
   Bis-(P-Hydroxy-Phenyl)-Pyridyl-2-Methane Glucuronide [extracellular space] <=> Bis-(P-Hydroxy-Phenyl)-Pyridyl-2-Methane Glucuronide [periplasm]

275. Glucuronate transport in via proton symport Bis-(P-Hydroxy-Phenyl)-Pyridyl-2-Methane Glucuronide, periplasmatic (BHPM_GLCt2pp)
   Bis-(P-Hydroxy-Phenyl)-Pyridyl-2-Methane Glucuronide [periplasm] + H+ [periplasm] => Bis-(P-Hydroxy-Phenyl)-Pyridyl-2-Methane Glucuronide [cytosol] + H+ [cytosol]

276. beta-glucuronidase reaction product export (Bis-(P-Hydroxyphenyl)-Pyridyl-2-Methane, periplasmatic (BHPMtepp)
   (Bis-(P-Hydroxyphenyl)-Pyridyl-2-Methane [cytosol] => (Bis-(P-Hydroxyphenyl)-Pyridyl-2-Methane [periplasm]

277. (Bis-(P-Hydroxyphenyl)-Pyridyl-2-Methane diffusion extracellular to periplasm (BHPMtex)
   (Bis-(P-Hydroxyphenyl)-Pyridyl-2-Methane [extracellular space] <=> (Bis-(P-Hydroxyphenyl)-Pyridyl-2-Methane [periplasm]

278. beta-glucuronidase reaction product export BILR 355, periplasmatic (BILR_355tepp)
   BILR 355 [cytosol] => BILR 355 [periplasm]

279. BILR 355 diffusion extracellular to periplasm (BILR_355tex)
   BILR 355 [extracellular space] <=> BILR 355 [periplasm]

280. BILR M10 diffusion extracellular to periplasm (BILR_M10tex)
   BILR M10 [extracellular space] <=> BILR M10 [periplasm]

281. Glucuronate transport in via proton symport BILR M10, periplasmatic (BILR_M10t2pp)
   BILR M10 [periplasm] + H+ [periplasm] => BILR M10 [cytosol] + H+ [cytosol]

282. BILR M12 diffusion extracellular to periplasm (BILR_M12tex)
   BILR M12 [extracellular space] <=> BILR M12 [periplasm]

283. Glucuronate transport in via proton symport BILR M12, periplasmatic (BILR_M12t2pp)
   BILR M12 [periplasm] + H+ [periplasm] => BILR M12 [cytosol] + H+ [cytosol]

284. beta-glucuronidase reaction product export BILR M14, periplasmatic (BILR_M14tepp)
   BILR M14 [cytosol] => BILR M14 [periplasm]

285. BILR M14 diffusion extracellular to periplasm (BILR_M14tex)
   BILR M14 [extracellular space] <=> BILR M14 [periplasm]

286. BILR M15 diffusion extracellular to periplasm (BILR_M15tex)
   BILR M15 [extracellular space] <=> BILR M15 [periplasm]

287. Glucuronate transport in via proton symport BILR M15, periplasmatic (BILR_M15t2pp)
   BILR M15 [periplasm] + H+ [periplasm] => BILR M15 [cytosol] + H+ [cytosol]

288. BILR M16 diffusion extracellular to periplasm (BILR_M16tex)
   BILR M16 [extracellular space] <=> BILR M16 [periplasm]

289. Glucuronate transport in via proton symport BILR M16, periplasmatic (BILR_M16t2pp)
   BILR M16 [periplasm] + H+ [periplasm] => BILR M16 [cytosol] + H+ [cytosol]

290. beta-glucuronidase reaction product export BILR M7, periplasmatic (BILR_M7tepp)
   BILR M7 [cytosol] => BILR M7 [periplasm]

291. BILR M7 diffusion extracellular to periplasm (BILR_M7tex)
   BILR M7 [extracellular space] <=> BILR M7 [periplasm]

292. Bosentan Glucuronide diffusion extracellular to periplasm (BSN_GLCtex)
   Bosentan Glucuronide [extracellular space] <=> Bosentan Glucuronide [periplasm]

293. Glucuronate transport in via proton symport Bosentan Glucuronide, periplasmatic (BSN_GLCt2pp)
   Bosentan Glucuronide [periplasm] + H+ [periplasm] => Bosentan Glucuronide [cytosol] + H+ [cytosol]

294. beta-glucuronidase reaction product export Bosentan, periplasmatic (BSNtepp)
   Bosentan [cytosol] => Bosentan [periplasm]

295. Bosentan diffusion extracellular to periplasm (BSNtex)
   Bosentan [extracellular space] <=> Bosentan [periplasm]

296. Biotin diffusion extracellular to periplasm (BTNtex)
   Biotin [extracellular space] <=> Biotin [periplasm]

297. Biotin uptake via permease (reversible), periplasmatic (BTNT5rpp)
   Biotin [periplasm] <=> Biotin [cytosol]

298. butanesulfonate diffusion extracellular to periplasm (BUTSO3tex)
   butanesulfonate [extracellular space] <=> butanesulfonate [periplasm]

299. butanesulfonate transport via ABC system, periplasmatic (BUTSO3abcpp)
   ATP [cytosol] + butanesulfonate [periplasm] + H2O [cytosol] => ADP [cytosol] + butanesulfonate [cytosol] + H+ [cytosol] + phosphate [cytosol]

300. butyrate diffusion extracellular to periplasm (BUTtex)
   Butyrate [extracellular space] <=> Butyrate [periplasm]

301. Butyrate Transport via Proton Symport, Reversible, periplasmatic (BUTt2rpp)
   Butyrate [periplasm] + H+ [periplasm] <=> Butyrate [cytosol] + H+ [cytosol]

302. Benzamide transport via proton symport, periplasm (BZAMt2rpp)
   Benzamide [periplasm] + H+ [periplasm] <=> Benzamide [cytosol] + H+ [cytosol]

303. Benzoic Acid Glucuronide diffusion extracellular to periplasm (BZ_GLCtex)
   Benzoic Acid Glucuronide [extracellular space] <=> Benzoic Acid Glucuronide [periplasm]

304. Glucuronate transport in via proton symport Benzoic Acid Glucuronide, periplasmatic (BZ_GLCt2pp)
   Benzoic Acid Glucuronide [periplasm] + H+ [periplasm] => Benzoic Acid Glucuronide [cytosol] + H+ [cytosol]

305. beta-glucuronidase reaction product export Benzoate, periplasmatic (BZtepp)
   benzoate [cytosol] => benzoate [periplasm]

306. benzoate diffusion extracellular to periplasm (BZtex)
   benzoate [extracellular space] <=> benzoate [periplasm]

307. chenodeoxycholate diffusion extracellular to periplasm (C02528tex)
   chenodeoxycholate [extracellular space] <=> chenodeoxycholate [periplasm]

308. Bile acid transport, chenodeoxycholate, periplasmatic (BIACt2pp)
   chenodeoxycholate [periplasm] + H+ [periplasm] <=> chenodeoxycholate [cytosol] + H+ [cytosol]

309. calcium(2+) diffusion extracellular to periplasm (CA2tex), EC 3.6.3.8
   calcium(2+) [extracellular space] <=> calcium(2+) [periplasm]

310. Calcium transport via proton antiport, irreversible, periplasmatic (CAt4ipp)
   calcium(2+) [periplasm] + H+ [cytosol] => calcium(2+) [cytosol] + H+ [periplasm]

311. S-carboxy ibuprofen glucuronide diffusion extracellular to periplasm (CARIBUPGLU_Stex)
   S-carboxy ibuprofen glucuronide [extracellular space] <=> S-carboxy ibuprofen glucuronide [periplasm]

312. Glucuronate transport in via proton symport (in),S-carboxy ibuprofen glucuronide, periplasmatic (CARIBUPGLU_St2pp)
   S-carboxy ibuprofen glucuronide [periplasm] + H+ [periplasm] => S-carboxy ibuprofen glucuronide [cytosol] + H+ [cytosol]

313. beta-glucuronidase reaction product export,S-carboxy ibuprofen, periplasmatic (CARIBUP_Stepp)
   S-carboxy ibuprofen [cytosol] => S-carboxy ibuprofen [periplasm]

314. S-carboxy ibuprofen diffusion extracellular to periplasm (CARIBUP_Stex)
   S-carboxy ibuprofen [extracellular space] <=> S-carboxy ibuprofen [periplasm]

315. Cob(I)alamin diffusion extracellular to periplasm (CBL1tex)
   Cob(I)alamin [extracellular space] <=> Cob(I)alamin [periplasm]

316. Cob(1)alamin transport via ABC system, periplasmatic (CBL1abcpp), EC 3.6.3.33
   ATP [cytosol] + Cob(I)alamin [periplasm] + H2O [cytosol] => ADP [cytosol] + Cob(I)alamin [cytosol] + H+ [cytosol] + phosphate [cytosol]

317. Cobalamin secretion, periplasmatic (CBl1tepp)
   Cob(I)alamin [cytosol] => Cob(I)alamin [periplasm]

318. Cob(II)alamin diffusion extracellular to periplasm (CBL2tex)
   Cob(II)alamin [extracellular space] <=> Cob(II)alamin [periplasm]

319. Cob(II)alamin transport via ABC system, periplasmatic (CBL2abcpp)
   ATP [cytosol] + Cob(II)alamin [periplasm] + H2O [cytosol] => ADP [cytosol] + Cob(II)alamin [cytosol] + H+ [cytosol] + phosphate [cytosol]

320. Carbamazepine Glucuronide diffusion extracellular to periplasm (CBZ_GLCtex)
   Carbamazepine Glucuronide [extracellular space] <=> Carbamazepine Glucuronide [periplasm]

321. Glucuronate transport in via proton symport Carbamazepine Glucuronide, periplasmatic (CBZ_GLCt2pp)
   Carbamazepine Glucuronide [periplasm] + H+ [periplasm] => Carbamazepine Glucuronide [cytosol] + H+ [cytosol]

322. beta-glucuronidase reaction product export Carbamazepine, periplasmatic (CBZtepp)
   Carbamazepine [cytosol] => Carbamazepine [periplasm]

323. Carbamazepine diffusion extracellular to periplasm (CBZtex)
   Carbamazepine [extracellular space] <=> Carbamazepine [periplasm]

324. cadmium transport out via ABC system, periplasmatic (CD2abc1pp)
   ATP [cytosol] + Cadmium [cytosol] + H2O [cytosol] => ADP [cytosol] + Cadmium [periplasm] + H+ [cytosol] + phosphate [cytosol]

325. Cadmium diffusion extracellular to periplasm (CD2tex)
   Cadmium [extracellular space] <=> Cadmium [periplasm]

326. CD6168 Glucuronide diffusion extracellular to periplasm (CD6168_GLCtex)
   CD6168 Glucuronide [extracellular space] <=> CD6168 Glucuronide [periplasm]

327. Glucuronate transport in via proton symport CD6168 Glucuronide, periplasmatic (CD6168_GLCt2pp)
   CD6168 Glucuronide [periplasm] + H+ [periplasm] => CD6168 Glucuronide [cytosol] + H+ [cytosol]

328. beta-glucuronidase reaction product export CD6168, periplasmatic (CD6168tepp)
   CD6168 [cytosol] => CD6168 [periplasm]

329. CD6168 diffusion extracellular to periplasm (CD6168tex)
   CD6168 [extracellular space] <=> CD6168 [periplasm]

330. L-cysteinylglycine diffusion extracellular to periplasm (CGLYtex)
   L-cysteinylglycine [extracellular space] <=> L-cysteinylglycine [periplasm]

331. L-cysteinylglycine transport via ABC system, periplasmatic (CGLYabcpp)
   ATP [cytosol] + L-cysteinylglycine [periplasm] + H2O [cytosol] => ADP [cytosol] + L-cysteinylglycine [cytosol] + H+ [cytosol] + phosphate [cytosol]

332. Chloramphenicol 3-Glucuronide diffusion extracellular to periplasm (CHLPHNCL_GLCtex)
   Chloramphenicol 3-Glucuronide [extracellular space] <=> Chloramphenicol 3-Glucuronide [periplasm]

333. Glucuronate transport in via proton symport Chloramphenicol 3-Glucuronide, periplasmatic (CHLPHNCL_GLCt2pp)
   Chloramphenicol 3-Glucuronide [periplasm] + H+ [periplasm] => Chloramphenicol 3-Glucuronide [cytosol] + H+ [cytosol]

334. beta-glucuronidase reaction product export Chloramphenicol, periplasmatic (CHLPHNCLtepp)
   Chloramphenicol [cytosol] => Chloramphenicol [periplasm]

335. Chloramphenicol diffusion extracellular to periplasm (CHLPHNCLtex)
   Chloramphenicol [extracellular space] <=> Chloramphenicol [periplasm]

336. Cholate diffusion extracellular to periplasm (CHOLATEtex)
   Cholate [extracellular space] <=> Cholate [periplasm]

337. Bile acid transport, cholate, periplasmatic (BIACt1pp)
   Cholate [periplasm] + H+ [periplasm] <=> Cholate [cytosol] + H+ [cytosol]

338. Choline diffusion extracellular to periplasm (CHOLtex)
   Choline [extracellular space] <=> Choline [periplasm]

339. choline transport via proton symport, reversible, periplasmatic (CHLt2rpp)
   Choline [periplasm] + H+ [periplasm] <=> Choline [cytosol] + H+ [cytosol]

340. Citrate diffusion extracellular to periplasm (CITtex)
   Citrate [extracellular space] <=> Citrate [periplasm]

341. Citrate transport via succinate antiport, periplasmatic (CITt7pp)
   Citrate [periplasm] + Succinate [cytosol] <=> Citrate [cytosol] + Succinate [periplasm]

342. succinate transport via proton symport (2 H), periplasmatic (SUCCt2_2pp)
   2 H+ [periplasm] + Succinate [periplasm] => 2 H+ [cytosol] + Succinate [cytosol]

343. Succinate transport via diffusion, periplasmatic (SUCCtpp)
   Succinate [cytosol] <=> Succinate [periplasm]

344. Succintate transport via proton symport (3 H), periplasmatic (SUCCt2_3pp)
   3 H+ [periplasm] + Succinate [periplasm] => 3 H+ [cytosol] + Succinate [cytosol]

345. Succinate diffusion extracellular to periplasm (SUCCtex)
   Succinate [extracellular space] <=> Succinate [periplasm]

346. iron (III) dicitrate transport via ABC system, periplasmatic (FEDCabcpp)
   ATP [cytosol] + 2 Citrate [periplasm] + Fe3+ [periplasm] + H2O [cytosol] => ADP [cytosol] + 2 Citrate [cytosol] + Fe3+ [cytosol] + H+ [cytosol] + phosphate [cytosol]

347. Carboxycelecoxib Glucuronide diffusion extracellular to periplasm (CLCXB_C_GLCtex)
   Carboxycelecoxib Glucuronide [extracellular space] <=> Carboxycelecoxib Glucuronide [periplasm]

348. Glucuronate transport in via proton symport Carboxycelecoxib Glucuronide, periplasmatic (CLCXB_C_GLCt2pp)
   Carboxycelecoxib Glucuronide [periplasm] + H+ [periplasm] => Carboxycelecoxib Glucuronide [cytosol] + H+ [cytosol]

349. beta-glucuronidase reaction product export Carboxycelecoxib, periplasmatic (CLCXB_Ctepp)
   Carboxycelecoxib [cytosol] => Carboxycelecoxib [periplasm]

350. Carboxycelecoxib diffusion extracellular to periplasm (CLCXB_Ctex)
   Carboxycelecoxib [extracellular space] <=> Carboxycelecoxib [periplasm]

351. Celecoxib Glucuronide diffusion extracellular to periplasm (CLCXB_GLCtex)
   Celecoxib Glucuronide [extracellular space] <=> Celecoxib Glucuronide [periplasm]

352. Glucuronate transport in via proton symport Celecoxib Glucuronide, periplasmatic (CLCXB_GLCt2pp)
   Celecoxib Glucuronide [periplasm] + H+ [periplasm] => Celecoxib Glucuronide [cytosol] + H+ [cytosol]

353. beta-glucuronidase reaction product export Celecoxib, periplasmatic (CLCXBtepp)
   Celecoxib [cytosol] => Celecoxib [periplasm]

354. Celecoxib diffusion extracellular to periplasm (CLCXBtex)
   Celecoxib [extracellular space] <=> Celecoxib [periplasm]

355. beta-glucuronidase reaction product export Clopidogrel Carboxylic Acid, periplasmatic (CLOBI_Ctepp)
   Clopidogrel Carboxylic Acid [cytosol] => Clopidogrel Carboxylic Acid [periplasm]

356. Clopidogrel Carboxylic Acid diffusion extracellular to periplasm (CLOBI_Ctex)
   Clopidogrel Carboxylic Acid [extracellular space] <=> Clopidogrel Carboxylic Acid [periplasm]

357. Clopidogrel Acyl-Beta-D-Glucuronide diffusion extracellular to periplasm (CLOBI_GLCtex)
   Clopidogrel Acyl-Beta-D-Glucuronide [extracellular space] <=> Clopidogrel Acyl-Beta-D-Glucuronide [periplasm]

358. Glucuronate transport in via proton symport Clopidogrel Acyl-Beta-D-Glucuronide, periplasmatic (CLOBI_GLCt2pp)
   Clopidogrel Acyl-Beta-D-Glucuronide [periplasm] + H+ [periplasm] => Clopidogrel Acyl-Beta-D-Glucuronide [cytosol] + H+ [cytosol]

359. Chloride diffusion extracellular to periplasm (CLtex)
   Chloride [extracellular space] <=> Chloride [periplasm]

360. Major Facilitator(MFS) TCDB:2.A.1.14.6, periplasmatic (r2137pp)
   Chloride [periplasm] <=> Chloride [cytosol]

361. carbon dioxide diffusion extracellular to periplasm (CO2tex)
   CO2 [extracellular space] <=> CO2 [periplasm]

362. CO2 Transporter via Diffusion, periplasmatic (CO2tpp)
   CO2 [periplasm] <=> CO2 [cytosol]

363. Co2+ diffusion extracellular to periplasm (COBALT2tex)
   Co2+ [extracellular space] <=> Co2+ [periplasm]

364. cobalt transport in/out via permease (no H+), periplasmatic (COBALTt5pp)
   Co2+ [cytosol] <=> Co2+ [periplasm]

365. L-Carnitine diffusion extracellular to periplasm (CRNtex)
   L-Carnitine [extracellular space] <=> L-Carnitine [periplasm]

366. Carnitine/butyrobetaine antiporter, periplasmatic (CRNt7pp)
   L-Carnitine [periplasm] + gamma-butyrobetaine [cytosol] <=> L-Carnitine [cytosol] + gamma-butyrobetaine [periplasm]

367. gamma-butyrobetaine diffusion extracellular to periplasm (GBBTNtex)
   gamma-butyrobetaine [extracellular space] <=> gamma-butyrobetaine [periplasm]

368. beta-glucuronidase reaction product export cerivastatin-M1, periplasmatic (CRVSM1tepp)
   cerivastatin-M1 [cytosol] => cerivastatin-M1 [periplasm]

369. cerivastatin-M1 diffusion extracellular to periplasm (CRVSM1tex)
   cerivastatin-M1 [extracellular space] <=> cerivastatin-M1 [periplasm]

370. beta-glucuronidase reaction product export cerivastatin-M23, periplasmatic (CRVSM23tepp)
   cerivastatin-M23 [cytosol] => cerivastatin-M23 [periplasm]

371. cerivastatin-M23 diffusion extracellular to periplasm (CRVSM23tex)
   cerivastatin-M23 [extracellular space] <=> cerivastatin-M23 [periplasm]

372. cytosine diffusion extracellular to periplasm (CSNtex)
   cytosine [extracellular space] <=> cytosine [periplasm]

373. cytosine transport in via proton symport, periplasmatic (CSNt2pp)
   cytosine [periplasm] + H+ [periplasm] => cytosine [cytosol] + H+ [cytosol]

374. crotonobetaine diffusion extracellular to periplasm (CTBTtex)
   crotonobetaine [extracellular space] <=> crotonobetaine [periplasm]

375. Crotonobetaine transport, periplasmatic (CTBTtpp)
   crotonobetaine [cytosol] => crotonobetaine [periplasm]